Path2Models BMID000000141341: Phenylalanine metabolism
Organism: Bordetella parapertussis (strain 12822 / ATCC BAA-587 / NCTC 13253)
29 reactions and 60 genes.
The model assigns no subsystems; reactions are grouped by the KEGG pathway of their KEGG reaction, so a group may be only a fragment of its pathway. Arrows are two-way because the pipeline did not curate directions.

1. R04376 (MNXR55639_i), EC 1.13.11.16
   H(+) + 2-Hydroxy-6-oxonona-2,4-diene-1,9-dioate <=> dioxygen + 3-(2,3-dihydroxyphenyl)propanoate  (intracellular)
   Genes: BPP3697

2. 3-(3-hydroxyphenyl)propanoate,NADH:oxygen oxidoreductase (2-hydroxylating) (MNXR162_i), EC 1.14.13.127
   H2O + NAD(+) + 3-(2,3-dihydroxyphenyl)propanoate <=> H(+) + NADH(2-) + 3-(3-hydroxyphenyl)propanoate + dioxygen  (intracellular)
   Genes: BPP0811

3. (2E)-3-(3-hydroxyphenyl)prop-2-enoate,NADH:oxygen oxidoreductase (2-hydroxylating) (MNXR156_i), EC 1.14.13.127
   H(+) + NADH(2-) + 3-coumarate + dioxygen <=> 2,3-dihydroxy-trans-cinnamate + H2O + NAD(+)  (intracellular)
   Genes: BPP0811

4. R06788 (MNXR55219_i), EC 1.13.11.16
   H(+) + 2-hydroxy-6-ketononatrienedioate <=> 2,3-dihydroxy-trans-cinnamate + dioxygen  (intracellular)
   Genes: BPP3697

5. Phenylpyruvate:oxygen oxidoreductase (hydroxylating,decarboxylating) (MNXR4405_i), EC 1.13.11.27
   CO(2) + (2-hydroxyphenyl)acetate <=> keto-phenylpyruvate + dioxygen  (intracellular)
   Genes: BPP3767

6. trans-cinnamate,NADH:oxygen oxidoreductase (2,3-hydroxylating) (MNXR1169_i), EC 1.14.12.19
   H(+) + NADH(2-) + dioxygen + (2E)-3-phenylprop-2-enoate <=> (2E)-3-(cis-5,6-dihydroxycyclohexa-1,3-dien-1-yl)prop-2-enoate + NAD(+)  (intracellular)
   Genes: BPP0275 or BPP0276 or BPP2184 or BPP2189 or BPP2834

7. 3-phenylpropanoate,NADH:oxygen oxidoreductase (2,3-hydroxylating) (MNXR4410_i), EC 1.14.12.19
   H(+) + NADH(2-) + 3-phenylpropionate + dioxygen <=> 3-(cis-5,6-dihydroxycyclohexa-1,3-dienyl)propanoate + NAD(+)  (intracellular)
   Genes: BPP0275 or BPP0276 or BPP2184 or BPP2189 or BPP2834

8. (S)-3-hydroxyacyl-CoA:NAD+ oxidoreductase (MNXR60328_i), EC 1.1.1.157, 1.1.1.35
   H(+) + NADH(2-) + 3-oxoadipyl-CoA(5-) <=> 3-hydroxyadipyl-CoA + NAD(+)  (intracellular)
   Genes: BPP0416 or BPP1372 or BPP2104 or BPP2343 or MetaCyc_BPP0914_MONOMER or MetaCyc_BPP4010_MONOMER or MetaCyc_BPP4107_MONOMER or MetaCyc_BPP4118_MONOMER or MetaCyc_BPP0627_MONOMER

9. (3S)-3-hydroxyacyl-CoA hydro-lyase (MNXR60329_i), EC 4.2.1.17
   H2O + 2,3-didehydroadipoyl-CoA <=> 3-hydroxyadipyl-CoA  (intracellular)
   Genes: BPP0914 or BPP3647 or BPP4119 or BPP4144 or BPP2343

10. L-phenylalanine:NAD+ oxidoreductase (deaminating) (MNXR7121_i), EC 1.4.1.20, 1.4.1.9
   H2O + NAD(+) + L-phenylalanine <=> H(+) + NADH(2-) + NH4(+) + keto-phenylpyruvate  (intracellular)
   Genes: BPP1801 or BPP2024 or BPP2850 or BPP3169 or BPP4268

11. acetaldehyde:NAD+ oxidoreductase (CoA-acetylating) (MNXR353_i), EC 1.2.1.10
   H(+) + NADH(2-) + acetyl-CoA(4-) <=> CoA + acetaldehyde + NAD(+)  (intracellular)

12. Phenylethylalcohol:NAD+ oxidoreductase (MNXR15084_i), EC 1.1.1.1, 1.1.1.90
   H(+) + NADH(2-) + phenylacetaldehyde <=> 2-phenylethanol + NAD(+)  (intracellular)
   Genes: MetaCyc_BPP4251_MONOMER or MetaCyc_BPP2723_MONOMER

13. Phenylacetaldehyde:NAD+ oxidoreductase (MNXR652_i), EC 1.2.1.39, 1.2.1.5
   H2O + phenylacetaldehyde + NAD(+) <=> 2 H(+) + NADH(2-) + phenylacetate  (intracellular)
   Genes: MetaCyc_BPP2085_MONOMER

14. Phenylacetate:CoA ligase (MNXR4073_i), EC 6.2.1.-, 6.2.1.30
   diphosphate(3-) + AMP + phenylacetyl-CoA(4-) <=> CoA + ATP + phenylacetate  (intracellular)
   Genes: BPP0223 or BPP1681 or MetaCyc_BPP0223_MONOMER or MetaCyc_BPP1681_MONOMER

15. 2-phenylacetamide amidohydrolase (MNXR706_i), EC 3.5.1.4
   H(+) + H2O + 2-phenylacetamide <=> H(+) + NH4(+) + phenylacetate  (intracellular)
   Genes: BPP1726 or BPP2879 or BPP3676 or BPP4397

16. D-phenylalanine:acceptor oxidoreductase (deaminating) (MNXR59246_i), EC 1.4.99.1
   H2O + D-phenylalanine zwitterion + an oxidized electron acceptor <=> NH4(+) + keto-phenylpyruvate + AH2  (intracellular)
   Genes: BPP1901 or BPP2721 or BPP3086 or BPP3738 or BPP3800

17. L-Phenylalanine:oxygen oxidoreductase (deaminating) (MNXR10200_i), EC 1.4.3.2
   H2O + dioxygen + L-phenylalanine <=> NH4(+) + keto-phenylpyruvate + hydrogen peroxide  (intracellular)
   Genes: BPP1801 or BPP2024 or BPP2850 or BPP3169 or BPP4268

18. Phenethylamine:oxygen oxidoreductase (deaminating) (MNXR4149_i), EC 1.4.3.21, 1.4.3.22, 1.4.3.4, 1.4.3.6
   H2O + dioxygen + phenylethylamine <=> NH4(+) + hydrogen peroxide + phenylacetaldehyde  (intracellular)

19. phenylpyruvate carboxy-lyase (phenylacetaldehyde-forming) (MNXR7047_i), EC 4.1.1.-, 4.1.1.43
   H(+) + keto-phenylpyruvate <=> CO(2) + phenylacetaldehyde  (intracellular)

20. L-phenylalanine carboxy-lyase (phenylethylamine-forming) (MNXR4257_i), EC 4.1.1.28, 4.1.1.53
   H(+) + L-phenylalanine <=> CO(2) + phenylethylamine  (intracellular)

21. L-Phenylalanine:2-oxoglutarate aminotransferase (MNXR32168_i), EC 2.6.1.1, 2.6.1.24, 2.6.1.42, 2.6.1.5, 2.6.1.57, 2.6.1.58, 2.6.1.60, 2.6.1.7, 2.6.1.9
   2-oxoglutarate + L-phenylalanine <=> keto-phenylpyruvate + L-glutamate  (intracellular)
   Genes: BPP2024 or BPP2850 or BPP4268 or BPP1801 or BPP3169 or MetaCyc_BPP3169_MONOMER or MetaCyc_BPP1801_MONOMER or MetaCyc_BPP0680_MONOMER or MetaCyc_BPP2024_MONOMER

22. D-Phenylalanine:2-oxoglutarate aminotransferase (MNXR14849_i), EC 2.6.1.21
   2-oxoglutarate + D-phenylalanine zwitterion <=> keto-phenylpyruvate + D-glutamate  (intracellular)
   Genes: BPP0167 or BPP0330

23. L-phenylalanine:pyruvate aminotransferase (MNXR8072_i), EC 2.6.1.58
   pyruvate + L-phenylalanine <=> keto-phenylpyruvate + L-alanine zwitterion  (intracellular)
   Genes: BPP1801 or BPP2024 or BPP2850 or BPP3169 or BPP4268

24. R09840 (MNXR19042_i), EC 3.1.2.-
   H2O + phenylacetyl-CoA(4-) <=> H(+) + CoA + phenylacetate  (intracellular)
   Genes: BPP1680

25. phenylacetyl-CoA:oxygen oxidoreductase (1,2-epoxidizing) (MNXR19040_i), EC 1.14.13.149
   H2O + 2-(1,2-epoxy-1,2-dihydrophenyl)acetyl-CoA + NADP(+) <=> H(+) + dioxygen + phenylacetyl-CoA(4-) + NADPH  (intracellular)
   Genes: BPP1673 or BPP1674 or BPP1675 or BPP1676 or BPP1677 or MetaCyc_BPP1673_MONOMER

26. N-Benzoylglycine amidohydrolase (MNXR3787_i), EC 3.5.1.32
   benzoate + glycine <=> N-benzoylglycine + H2O  (intracellular)
   Genes: BPP3730 or BPP3763

27. 2-(1,2-epoxy-1,2-dihydrophenyl)acetyl-CoA isomerase (MNXR19039_i), EC 5.3.3.18
   oxepin-CoA <=> 2-(1,2-epoxy-1,2-dihydrophenyl)acetyl-CoA  (intracellular)
   Genes: BPP1679

28. R09839 (MNXR61240_i)
   CoA + 3-oxo-5,6-dehydrosuberyl-CoA <=> acetyl-CoA(4-) + 2,3-didehydroadipoyl-CoA  (intracellular)
   Genes: BPP1679

29. Succinyl-CoA:acetyl-CoA C-acyltransferase (MNXR209_i), EC 2.3.1.-, 2.3.1.16, 2.3.1.174
   CoA + 3-oxoadipyl-CoA(5-) <=> acetyl-CoA(4-) + succinyl-CoA(5-)  (intracellular)
   Genes: BPP2340 or BPP2569